One subsystem of iEC1364_W_unique_saku2 (ivanmm25/FLYCOP_tools), a genome-scale metabolic model of an organism or community that the file does not name: 199 reactions and 175 genes.
The model file names no subsystems; reactions are grouped by the subsystem or pathway that their identifiers have in BiGG, VMH, KEGG or MetaCyc, so a group may be only a fragment of its pathway.

1. Arabinose-5-phosphate isomerase, EC 5.3.1.13
   D-Ribulose 5-phosphate <-> D-Arabinose 5-phosphate  (cytosol)
   Genes: ECW_m3469 or ECW_m2907

2. N-acetylmuramate 6-phosphate hydrolase, EC 4.2.1.126
   H2O + N-acetylmuramate 6-phosphate -> N-Acetyl-D-glucosamine 6-phosphate + D-Lactate  (cytosol)
   Genes: ECW_m2656

3. N-acetylglucosamine-6-phosphate deacetylase, EC 3.5.1.25
   H2O + N-Acetyl-D-glucosamine 6-phosphate -> Acetate + D-Glucosamine 6-phosphate  (cytosol)
   Genes: ECW_m0728

4. Glucosamine-6-phosphate deaminase, EC 3.5.99.6
   H2O + D-Glucosamine 6-phosphate -> Ammonium + D-Fructose 6-phosphate  (cytosol)
   Genes: ECW_m0729

5. D-fructose 6-phosphate phosphatase
   H2O + D-Fructose 6-phosphate -> Phosphate + D-Fructose  (cytosol)
   Genes: ECW_m0880

6. Hexokinase (D-fructose:ATP), EC 2.7.1.1, 2.7.1.4
   ATP + D-Fructose -> ADP + H+ + D-Fructose 6-phosphate  (cytosol)
   Genes: ECW_m0464

7. Mannitol-1-phosphate 5-dehydrogenase, EC 1.1.1.17
   NAD+ + D-Mannitol 1-phosphate <-> NADH + H+ + D-Fructose 6-phosphate  (cytosol)
   Genes: ECW_m3876

8. Mannose-6-phosphate isomerase, EC 5.3.1.8
   D-Mannose 6-phosphate <-> D-Fructose 6-phosphate  (cytosol)
   Genes: ECW_m1778

9. Sorbitol-6-phosphate dehydrogenase, EC 1.1.1.140
   NAD+ + D-Sorbitol 6-phosphate <-> NADH + H+ + D-Fructose 6-phosphate  (cytosol)
   Genes: ECW_m2904

10. Xylose isomerase, EC 5.3.1.5
   D-Glucose <-> D-Fructose  (cytosol)
   Genes: ECW_m3839

11. N-acetylmannosamine 6-phosphate epimerase, EC 5.1.3.9
   N-Acetyl-D-mannosamine 6-phosphate <-> N-Acetyl-D-glucosamine 6-phosphate  (cytosol)
   Genes: ECW_m3490

12. N-Acetylneuraminate lyase, EC 4.1.3.3
   N-Acetylneuraminate -> Pyruvate + N-Acetyl-D-mannosamine  (cytosol)
   Genes: ECW_m3492

13. N-acetyl-D-mannosamine kinase, EC 2.7.1.60
   ATP + N-Acetyl-D-mannosamine -> ADP + H+ + N-Acetyl-D-mannosamine 6-phosphate  (cytosol)
   Genes: ECW_m3489

14. 2-dehydro-3-deoxy-6-phosphogalactonate aldolase, EC 4.1.2.21, 4.1.2.55
   2-Dehydro-3-deoxy-D-galactonate 6-phosphate <-> Pyruvate + Glyceraldehyde 3-phosphate  (cytosol)
   Genes: ECW_m3992

15. Tagatose-bisphosphate aldolase, EC 4.1.2.40
   D-Tagatose 1,6-biphosphate <-> Glyceraldehyde 3-phosphate + Dihydroxyacetone phosphate  (cytosol)
   Genes: (ECW_m3400 and ECW_m3407) or (ECW_m2296 and ECW_m2297)

16. L-fuculose 1-phosphate aldolase, EC 4.1.2.17
   L-Fuculose 1-phosphate <-> Dihydroxyacetone phosphate + L-Lactaldehyde  (cytosol)
   Genes: ECW_m2940 or ECW_m3010

17. Glycerol-3-phosphate dehydrogenase (NADP), EC 1.1.1.94
   NADP+ + Glycerol 3-phosphate <-> H+ + NADPH + Dihydroxyacetone phosphate  (cytosol)
   Genes: ECW_m3887

18. Rhamnulose-1-phosphate aldolase, EC 4.1.2.19
   L-Rhamnulose 1-phosphate <-> Dihydroxyacetone phosphate + L-Lactaldehyde  (cytosol)
   Genes: ECW_m4211

19. Lactaldehyde dehydrogenase, EC 1.2.1.22
   H2O + NAD+ + L-Lactaldehyde -> NADH + 2 H+ + L-Lactate  (cytosol)
   Genes: ECW_m1544

20. Lacaldehyde reductase (S-propane-1,2-diol forming), EC 1.1.1.77
   NADH + H+ + L-Lactaldehyde <-> NAD+ + (S)-Propane-1,2-diol  (cytosol)
   Genes: ECW_m3009

21. Methylisocitrate lyase, EC 4.1.3.30
   Methylisocitrate <-> Pyruvate + Succinate  (cytosol)
   Genes: ECW_m0410

22. Propanoyl-CoA: succinate CoA-transferase, EC 2.8.3.1
   Propanoyl-CoA + Succinate -> Succinyl-CoA + Propionate (n-C3:0)  (cytosol)
   Genes: ECW_m3175

23. Acetate-CoA ligase (ADP-forming), EC 6.2.1.13
   ATP + CoA + Propionate (n-C3:0) -> ADP + Phosphate + Propanoyl-CoA  (cytosol)
   Genes: ECW_m4435

24. 2-methylcitrate synthase, EC 2.3.3.5
   H2O + Propanoyl-CoA + Oxaloacetate -> H+ + CoA + 2-Methylcitrate  (cytosol)
   Genes: ECW_m0411

25. 2-methylcitrate dehydratase, EC 4.2.1.79
   2-Methylcitrate -> H2O + Cis-2-Methylaconitate  (cytosol)
   Genes: ECW_m0412

26. 2-methylisocitrate dehydratase, EC 4.2.1.99
   H2O + Cis-2-Methylaconitate <-> Methylisocitrate  (cytosol)
   Genes: ECW_m0115

27. 2-methylisocitrate dehydratase, EC 4.2.1.99
   H2O + Cis-2-Methylaconitate -> Methylisocitrate  (cytosol)
   Genes: ECW_m0115

28. Phosphate acetyltransferase, EC 2.3.1.222, 2.3.1.8
   Phosphate + Propanoyl-CoA -> CoA + Propanoyl phosphate  (cytosol)
   Genes: ECW_m2486

29. Propionate kinase, EC 2.7.2.15
   ADP + Propanoyl phosphate <-> ATP + Propionate (n-C3:0)  (cytosol)
   Genes: ECW_m3384

30. Methylmalonyl-CoA mutase
   Succinyl-CoA -> (S)-Methylmalonyl-CoA  (cytosol)
   Genes: ECW_m3172

31. Methylmalonyl-CoA decarboxylase, EC 4.1.1.41, 4.1.1.9
   H+ + (S)-Methylmalonyl-CoA -> Propanoyl-CoA + CO2  (cytosol)
   Genes: ECW_m3174

32. Methylmalonyl-CoA epimerase, EC 5.1.99.1
   (R)-Methylmalonyl-CoA <-> (S)-Methylmalonyl-CoA  (cytosol)

33. Methylmalonyl-CoA mutase, EC 5.4.99.2
   Succinyl-CoA -> (R)-Methylmalonyl-CoA  (cytosol)
   Genes: ECW_m3172

34. Alpha-amylase
   1,4-alpha-D-glucan -> Maltohexaose  (cytosol)
   Genes: ECW_m2101

35. Amylomaltase (maltohexaose), EC 2.4.1.25
   Maltohexaose + Maltose -> D-Glucose + Maltoheptaose  (cytosol)
   Genes: ECW_m3674

36. D-glucose O-acetyltransferase, EC 2.3.1.79
   Acetyl-CoA + D-Glucose <-> CoA + 6-Acetyl-D-glucose  (cytosol)
   Genes: ECW_m0531

37. Maltodextrin glucosidase (maltoheptaose), EC 3.2.1.20
   H2O + Maltoheptaose -> Maltohexaose + D-Glucose  (cytosol)
   Genes: ECW_m0472

38. Maltodextrin glucosidase (maltohexaose), EC 3.2.1.20
   H2O + Maltohexaose -> D-Glucose + Maltopentaose  (cytosol)
   Genes: ECW_m0472

39. Amylomaltase (maltopentaose), EC 2.4.1.25
   Maltose + Maltopentaose -> Maltohexaose + D-Glucose  (cytosol)
   Genes: ECW_m3674

40. Maltodextrin phosphorylase (maltohexaose), EC 2.4.1.1
   Phosphate + Maltohexaose <-> Maltopentaose + D-Glucose 1-phosphate  (cytosol)
   Genes: ECW_m3675

41. Maltodextrin phosphorylase (maltopentaose), EC 2.4.1.1
   Phosphate + Maltopentaose <-> Maltotetraose + D-Glucose 1-phosphate  (cytosol)
   Genes: ECW_m3675

42. Maltodextrin phosphorylase (maltoheptaose), EC 2.4.1.1
   Phosphate + Maltoheptaose <-> Maltohexaose + D-Glucose 1-phosphate  (cytosol)
   Genes: ECW_m3675

43. Phosphoglucomutase, EC 5.4.2.2, 5.4.2.5, 5.4.2.8
   D-Glucose 1-phosphate <-> D-Glucose 6-phosphate  (cytosol)
   Genes: ECW_m2889 or ECW_m0741

44. Fructoselysine phosphate deglycase
   H2O + Fructoselysine Phosphate <-> L-Lysine + D-Glucose 6-phosphate  (cytosol)
   Genes: ECW_m3627

45. Alpha,alpha-trehalose-phosphate synthase (UDP-forming), EC 2.4.1.15
   D-Glucose 6-phosphate + UDPglucose -> H+ + UDP + Alpha,alpha'-Trehalose 6-phosphate  (cytosol)
   Genes: ECW_m2071

46. Trehalose-6-phosphate hydrolase, EC 3.2.1.122, 3.2.1.93
   H2O + Alpha,alpha'-Trehalose 6-phosphate -> D-Glucose 6-phosphate + D-Glucose  (cytosol)
   Genes: ECW_m4600

47. Trehalose-phosphatase, EC 3.1.3.12
   H2O + Alpha,alpha'-Trehalose 6-phosphate -> Phosphate + Trehalose  (cytosol)
   Genes: ECW_m2072

48. Alpha,alpha-trehalase, EC 3.2.1.28
   H2O + Trehalose -> 2 D-Glucose  (cytosol)
   Genes: ECW_m3782

49. UDPglucose--hexose-1-phosphate uridylyltransferase, EC 2.7.7.12
   Alpha-D-Galactose 1-phosphate + UDPglucose <-> D-Glucose 1-phosphate + UDPgalactose  (cytosol)
   Genes: ECW_m0813

50. UDPglucose 4-epimerase, EC 5.1.3.2
   UDPglucose <-> UDPgalactose  (cytosol)
   Genes: ECW_m0814

51. Amylomaltase (maltotetraose), EC 2.4.1.25
   Maltose + Maltotetraose -> D-Glucose + Maltopentaose  (cytosol)
   Genes: ECW_m3674

52. Maltodextrin glucosidase (maltopentaose), EC 3.2.1.20, 3.2.1.74
   H2O + Maltopentaose -> Maltotetraose + D-Glucose  (cytosol)
   Genes: ECW_m0472

53. Maltodextrin glucosidase (maltotetraose)
   H2O + Maltotetraose -> Maltotriose + D-Glucose  (cytosol)
   Genes: ECW_m0472

54. Amylomaltase (maltotriose), EC 2.4.1.25
   Maltose + Maltotriose -> Maltotetraose + D-Glucose  (cytosol)
   Genes: ECW_m3674

55. Maltodextrin glucosidase (maltotriose), EC 3.2.1.20
   H2O + Maltotriose -> Maltose + D-Glucose  (cytosol)
   Genes: ECW_m0472

56. Maltose O-acetyltransferase, EC 2.3.1.79
   Acetyl-CoA + Maltose <-> CoA + Acetyl-maltose  (cytosol)
   Genes: ECW_m0531

57. Alpha-amylase (periplasm)
   1,4-alpha-D-glucan -> Maltohexaose  (periplasm)
   Genes: ECW_m3845

58. Arbutin 6-phosphate glucohydrolase, EC 3.2.1.86
   H2O + Arbutin 6-phosphate -> D-Glucose 6-phosphate + Hydroquinone  (cytosol)
   Genes: ECW_m3154

59. Adenosine hydrolase, EC 3.2.2.1, 3.2.2.7, 3.2.2.8
   H2O + Adenosine -> D-Ribose + Adenine  (cytosol)
   Genes: ECW_m0029

60. Altronate hydrolase, EC 4.2.1.7
   D-Altronate -> H2O + 2-Dehydro-3-deoxy-D-gluconate  (cytosol)
   Genes: ECW_m3358

61. 2-dehydro-3-deoxygluconokinase, EC 2.7.1.178, 2.7.1.45
   ATP + 2-Dehydro-3-deoxy-D-gluconate -> ADP + H+ + 2-Dehydro-3-deoxy-D-gluconate 6-phosphate  (cytosol)
   Genes: ECW_m3789

62. 3-hydroxycinnamate hydroxylase, EC 1.14.13.127
   NADH + H+ + O2 + 3-hydroxycinnamic acid -> H2O + NAD+ + 2,3-dihydroxicinnamic acid  (cytosol)
   Genes: ECW_m0425

63. 2,3-dihydroxycinnamate 1,2-dioxygenase, EC 1.13.11.16
   O2 + 2,3-dihydroxicinnamic acid -> H+ + 2-hydroxy-6-ketononatrienedioate  (cytosol)
   Genes: ECW_m0426

64. 2-hydroxy-6-ketononotrienedioate hydrolase, EC 3.7.1.14
   H2O + 2-hydroxy-6-ketononatrienedioate -> H+ + Fumarate + 2-Oxopent-4-enoate  (cytosol)
   Genes: ECW_m0427

65. 2-oxopent-4-enoate hydratase, EC 4.2.1.80
   H2O + 2-Oxopent-4-enoate -> 4-Hydroxy-2-oxopentanoate  (cytosol)
   Genes: ECW_m0428

66. 4-hydroxy-2-oxopentanoate aldolase, EC 4.1.2, 4.1.2.n4, 4.1.3.39
   4-Hydroxy-2-oxopentanoate -> Acetaldehyde + Pyruvate  (cytosol)
   Genes: ECW_m0430

67. Aldehyde dehydrogenase (acetaldehyde, NAD), EC 1.2.1.3, 1.2.1.5
   H2O + NAD+ + Acetaldehyde -> NADH + 2 H+ + Acetate  (cytosol)
   Genes: ECW_m1396

68. Aldehyde dehydrogenase (acetaldehyde, NADP), EC 1.2.1.-, 1.2.1.4, 1.2.1.5
   H2O + NADP+ + Acetaldehyde -> 2 H+ + NADPH + Acetate  (cytosol)
   Genes: ECW_m3863

69. 3-(3-hydroxy-phenyl)propionate hydroxylase, EC 1.14.13.127
   NADH + H+ + O2 + 3-(3-hydroxy-phenyl)propionate -> H2O + NAD+ + 3-(2,3-Dihydroxyphenyl)propanoate  (cytosol)
   Genes: ECW_m0425

70. 2,3-dihydroxypheylpropionate 1,2-dioxygenase, EC 1.13.11.16
   O2 + 3-(2,3-Dihydroxyphenyl)propanoate -> H+ + 2-Hydroxy-6-oxonona-2,4-diene-1,9-dioate  (cytosol)
   Genes: ECW_m0426

71. 2-hydroxy-6-ketonona-2,4-dienedioic acid hydrolase, EC 3.7.1.14
   H2O + 2-Hydroxy-6-oxonona-2,4-diene-1,9-dioate -> H+ + Succinate + 2-Oxopent-4-enoate  (cytosol)
   Genes: ECW_m0427

72. Alcohol dehydrogenase (glycerol), EC 1.1.1.21, 1.1.1.72
   NADH + H+ + D-Glyceraldehyde <-> NAD+ + Glycerol  (cytosol)
   Genes: ECW_m0434

73. Glycerol dehydrogenase, EC 1.1.1.6
   NAD+ + Glycerol -> NADH + H+ + Dihydroxyacetone  (cytosol)
   Genes: ECW_m4302

74. Dihydroxyacetone phosphotransferase, EC 2.7.1.121
   Phosphoenolpyruvate + Dihydroxyacetone -> Pyruvate + Dihydroxyacetone phosphate  (cytosol)
   Genes: ECW_m1286 and ECW_m1285 and ECW_m1284 and ECW_m2644 and ECW_m2645

75. Glycerol kinase, EC 2.7.1.30
   ATP + Glycerol -> ADP + H+ + Glycerol 3-phosphate  (cytosol)
   Genes: ECW_m4278

76. Glycerol-3-phosphatase, EC 3.1.3.2, 3.1.3.21
   H2O + Glycerol 3-phosphate -> Phosphate + Glycerol  (cytosol)
   Genes: ECW_m0880

77. Aldehyde dehydrogenase (phenylacetaldehyde, NAD), EC 1.2.1.39, 1.2.1.5
   H2O + NAD+ + Phenylacetaldehyde <-> NADH + 2 H+ + Phenylacetic acid  (cytosol)
   Genes: ECW_m1519

78. Phenylacetate-CoA ligase, EC 6.2.1.30
   ATP + CoA + Phenylacetic acid -> Diphosphate + AMP + Phenylacetyl-CoA  (cytosol)
   Genes: ECW_m1532

79. Ring 1,2-phenylacetyl-CoA epoxidase (NADPH)
   H+ + NADPH + O2 + Phenylacetyl-CoA -> H2O + NADP+ + Ring 1,2-epoxyphenylacetyl-CoA  (cytosol)
   Genes: ECW_m1522 and ECW_m1523 and ECW_m1524 and ECW_m1525 and ECW_m1526

80. Ring 1,2-epoxyphenylacetyl-CoA isomerase (oxepin-CoA forming)
   Ring 1,2-epoxyphenylacetyl-CoA <-> 2-oxepin-2(3H)-ylideneacetyl-CoA  (cytosol)
   Genes: ECW_m1528

81. Oxepin-CoA hydrolase/ 3-oxo-5,6-dehydrosuberyl-CoA semialdehyde dehydrogenase (NADP+)
   2 H2O + NADP+ + 2-oxepin-2(3H)-ylideneacetyl-CoA -> 2 H+ + NADPH + 3-oxo-5,6-dehydrosuberyl-CoA  (cytosol)
   Genes: ECW_m1521

82. 3-oxo-5,6-dehydrosuberyl-CoA thiolase, EC 2.3.1.223
   CoA + 3-oxo-5,6-dehydrosuberyl-CoA -> Acetyl-CoA + 2,3-dehydroadipyl-CoA  (cytosol)
   Genes: ECW_m1528 and ECW_m1531

83. 2,3-dehydroadipyl-CoA hydratase, EC 4.2.1.17
   H2O + 2,3-dehydroadipyl-CoA <-> (3S)-3-Hydroxyadipyl-CoA  (cytosol)
   Genes: ECW_m1527

84. 3-hydroxyadipyl-CoA dehydrogenase (NAD+), EC 1.1.1.157, 1.1.1.35
   NAD+ + (3S)-3-Hydroxyadipyl-CoA <-> NADH + H+ + 3-Oxoadipyl-CoA  (cytosol)
   Genes: ECW_m1529

85. Aldehyde dehydrogenase (propanal, NADP)
   H2O + NADP+ + Propanal -> 2 H+ + NADPH + Propionate (n-C3:0)  (cytosol)
   Genes: ECW_m3863

86. Aldehyde dehydrogenase (butanal, NAD)
   H2O + NAD+ + Butanal -> NADH + 2 H+ + Butyrate (n-C4:0)  (cytosol)

87. Allose 6-phosphate isomerase, EC 5.3.1.6
   D-Allose 6-phosphate <-> Allulose 6-phosphate  (cytosol)
   Genes: ECW_m4451

88. Allantoate amidohydrolase, EC 3.5.3.9
   2 H2O + 2 H+ + Allantoate -> 2 Ammonium + CO2 + (-)-Ureidoglycolate  (cytosol)
   Genes: ECW_m0587

89. Ureidoglycolate dehydrogenase, EC 1.1.1.154, 1.1.1.350
   NAD+ + (-)-Ureidoglycolate -> NADH + H+ + Oxalureate  (cytosol)
   Genes: ECW_m0588

90. L-arabinose isomerase, EC 5.3.1.4, 5.3.1.5
   L-Arabinose <-> L-Ribulose  (cytosol)
   Genes: ECW_m0060

91. L-ribulokinase (L-ribulose), EC 2.7.1.16
   ATP + L-Ribulose -> ADP + H+ + L-Ribulose 5-phosphate  (cytosol)
   Genes: ECW_m0061

92. L-ribulose-phosphate 4-epimerase, EC 5.1.3.4
   L-Ribulose 5-phosphate <-> D-Xylulose 5-phosphate  (cytosol)
   Genes: ECW_m4560 or ECW_m3857 or ECW_m0059

93. L-ascorbate 6-phosphate lactonase, EC 3.1.1, 3.1.1.-
   H2O + L-ascorbate-6-phosphate -> H+ + 3-keto-L-gulonate-6-phosphate  (cytosol)
   Genes: ECW_m4554

94. 3-keto-L-gulonate 6-phosphate decarboxylase, EC 4.1.1.85
   H+ + 3-keto-L-gulonate-6-phosphate -> CO2 + L-Xylulose 5-phosphate  (cytosol)
   Genes: ECW_m4558 or ECW_m3855

95. L-xylulose 5-phosphate 3-epimerase, EC 5.-.-.-, 5.1.3.22
   L-Xylulose 5-phosphate -> L-Ribulose 5-phosphate  (cytosol)
   Genes: ECW_m4559

96. Cinnamate dioxygenase, EC 1.14.12.19
   NADH + H+ + O2 + Trans-Cinnamate -> NAD+ + Cis-3-(3-carboxyethenyl)-3,5-cyclohexadiene-1,2-diol  (cytosol)
   Genes: ECW_m2764 and ECW_m2765 and ECW_m2766 and ECW_m2768

97. 2,3-dihydroxycinnamate dehydrogenase, EC 1.3.1.87
   NAD+ + Cis-3-(3-carboxyethenyl)-3,5-cyclohexadiene-1,2-diol -> NADH + H+ + 2,3-dihydroxicinnamic acid  (cytosol)
   Genes: ECW_m2767

98. Cytidine hydrolase, EC 3.2.2.3, 3.2.2.8
   H2O + Cytidine -> D-Ribose + Cytosine  (cytosol)
   Genes: ECW_m2363 or ECW_m0705 or ECW_m0029

99. 2,3-diaminopropionate amonnia lyase, EC 4.3.1.15
   H2O + 2,3-diaminopropionate -> 2 Ammonium + Pyruvate  (cytosol)
   Genes: ECW_m3124

100. Diacetylchitobiose-6-phosphate hydrolase
   H2O + Diacetylchitobiose-6-phosphate -> N-Acetyl-D-glucosamine 6-phosphate + N-Acetyl-D-glucosamine  (cytosol)
   Genes: ECW_m1903

101. Dihydropteridine reductase, EC 1.5.1.34
   3 H+ + NADPH + 6,7-Dihydropteridine -> NADP+ + 5,6,7,8-tetrahydropteridine  (cytosol)
   Genes: ECW_m0630 Closed in the default model.

102. Dihydropteridine reductase (NADH), EC 1.5.1.34
   NADH + 3 H+ + 6,7-Dihydropteridine -> NAD+ + 5,6,7,8-tetrahydropteridine  (cytosol)
   Genes: ECW_m0630 Closed in the default model.

103. 2,5-diketo-D-gluconate reductase
   H+ + NADPH + 2,5-diketo-D-gluconate -> NADP+ + 2-Dehydro-L-gulonate  (cytosol)
   Genes: ECW_m0204 or ECW_m3283

104. 2-Dehydro-L-gulonate reductase to gluconate (NADH)
   NADH + H+ + 2-Dehydro-L-gulonate -> NAD+ + D-Gluconate  (cytosol)
   Genes: ECW_m3825

105. 5-dehydro-D-gluconate reductase, EC 1.1.1, 1.1.1.69
   H+ + NADPH + 5-Dehydro-D-gluconate <-> NADP+ + D-Gluconate  (cytosol)
   Genes: ECW_m4626

106. Gluconokinase, EC 2.7.1.12
   ATP + D-Gluconate -> ADP + H+ + 6-Phospho-D-gluconate  (cytosol)
   Genes: ECW_m4628 or ECW_m3696

107. 2-Dehydro-L-gulonate reductase to gluconate (NADPH)
   H+ + NADPH + 2-Dehydro-L-gulonate -> NADP+ + D-Gluconate  (cytosol)
   Genes: ECW_m3825

108. 2-dehydro-L-gulonate reductase (NADH)
   NADH + H+ + 2-Dehydro-L-gulonate -> NAD+ + L-Idonate  (cytosol)
   Genes: ECW_m3825

109. L-idonate 5-dehydrogenase, EC 1.1.1.264, 1.1.1.366
   NADH + H+ + 5-Dehydro-D-gluconate <-> NAD+ + L-Idonate  (cytosol)
   Genes: ECW_m4627

110. 2-dehydro-L-gulonate reductase (NADPH)
   H+ + NADPH + 2-Dehydro-L-gulonate -> NADP+ + L-Idonate  (cytosol)
   Genes: ECW_m3825

111. 2,5-diketo-D-gluconate reductase (NADH)
   NADH + H+ + 2,5-diketo-D-gluconate -> NAD+ + 5-Dehydro-D-gluconate  (cytosol)
   Genes: ECW_m3825

112. L-indonate 5-dehydrogenase (NADP), EC 1.1.1.264
   H+ + NADPH + 5-Dehydro-D-gluconate -> NADP+ + L-Idonate  (cytosol)
   Genes: ECW_m4627

113. 2,5-diketo-D-gluconate reductase (NADPH), EC 1.1.1, 1.1.1.215
   H+ + NADPH + 2,5-diketo-D-gluconate -> NADP+ + 5-Dehydro-D-gluconate  (cytosol)
   Genes: ECW_m3825

114. D(-)-tartrate dehydratase, EC 4.2.1.81
   D-tartrate -> H2O + Oxaloacetate  (cytosol)
   Genes: ECW_m4482

115. 2,3 dioxo-L-gulonate reductase, EC 1.1.1.130
   NADH + H+ + 2,3-Dioxo-L-gulonate -> NAD+ + 3-Dehydro-L-gulonate  (cytosol)
   Genes: ECW_m3849

116. 3-keto-L-gulonate kinase, EC 2.7.1.53
   ATP + 3-Dehydro-L-gulonate -> ADP + H+ + 3-keto-L-gulonate-6-phosphate  (cytosol)
   Genes: ECW_m3854

117. L-fucose isomerase, EC 5.3.1.3
   L-Fucose <-> L-fuculose  (cytosol)
   Genes: ECW_m3012

118. L-fuculokinase, EC 2.7.1.51
   ATP + L-fuculose -> ADP + H+ + L-Fuculose 1-phosphate  (cytosol)
   Genes: ECW_m3013

119. Beta-fructofuranosidase, EC 3.2.1.26
   H2O + Sucrose 6-phosphate -> D-Glucose 6-phosphate + D-Fructose  (cytosol)

120. Glycerol-2-phosphate phosphatase, EC 3.1.3.19
   H2O + Glycerol 2-phosphate -> Phosphate + Glycerol  (cytosol)
   Genes: ECW_m2759

121. Glycerol 2-phosphate phosphatase (periplasmic), EC 3.1.3.19
   H2O + Glycerol 2-phosphate -> Phosphate + Glycerol  (periplasm)
   Genes: ECW_m4420

122. Fructose-1-phosphate kinase, EC 2.7.1.56
   ATP + D-Fructose 1-phosphate -> ADP + H+ + D-Fructose 1,6-bisphosphate  (cytosol)
   Genes: ECW_m2369

123. Fructoselysine 3-epimerase
   Psicoselysine <-> Fructoselysine  (cytosol)
   Genes: ECW_m3628

124. Fructoselysine Kinase
   ATP + Fructoselysine -> ADP + H+ + Fructoselysine Phosphate  (cytosol)
   Genes: ECW_m3629

125. Galactarate dehydratase, EC 4.2.1.42
   D-Galactarate -> H2O + 5-Dehydro-4-deoxy-D-glucarate  (cytosol)
   Genes: ECW_m3396

126. 5-dehydro-4-deoxyglucarate aldolase, EC 4.1.2.20
   5-Dehydro-4-deoxy-D-glucarate -> Pyruvate + 2-Hydroxy-3-oxopropanoate  (cytosol)
   Genes: ECW_m3394

127. Hydroxypyruvate isomerase, EC 5.3.1.22
   Hydroxypyruvate <-> 2-Hydroxy-3-oxopropanoate  (cytosol)
   Genes: ECW_m0580

128. Tartronate semialdehyde reductase, EC 1.1.1, 1.1.1.60
   NADH + H+ + 2-Hydroxy-3-oxopropanoate <-> NAD+ + (R)-Glycerate  (cytosol)
   Genes: ECW_m0581 or ECW_m3393

129. L-galactonate oxidoreductase, EC 1.1.1.
   NAD+ + L-Galactonate -> NADH + H+ + D-Tagaturonate  (cytosol)
   Genes: ECW_m4718

130. Glucuronate isomerase (D-galacturonate), EC 5.3.1.12
   D-Galacturonate <-> D-Tagaturonate  (cytosol)
   Genes: ECW_m3359

131. Tagaturonate reductase, EC 1.1.1.58
   NAD+ + D-Altronate <-> NADH + H+ + D-Tagaturonate  (cytosol)
   Genes: ECW_m1650

132. Galactonate dehydratase, EC 4.2.1.140, 4.2.1.6
   D-Galactonate -> H2O + 2-Dehydro-3-deoxy-D-galactonate  (cytosol)
   Genes: ECW_m3991

133. 2-dehydro-3-deoxygalactonokinase, EC 2.7.1.178, 2.7.1.58
   ATP + 2-Dehydro-3-deoxy-D-galactonate -> ADP + H+ + 2-Dehydro-3-deoxy-D-galactonate 6-phosphate  (cytosol)
   Genes: ECW_m3993

134. Aldose-1-epimerase, EC 5.1.3.3
   Beta D-Galactose -> D-Galactose  (periplasm)
   Genes: ECW_m0811

135. A-galactosidase (melibiose), EC 3.2.1.22
   H2O + Melibiose -> D-Glucose + D-Galactose  (cytosol)
   Genes: ECW_m4479

136. Galactokinase, EC 2.7.1.6
   ATP + D-Galactose <-> ADP + H+ + Alpha-D-Galactose 1-phosphate  (cytosol)
   Genes: ECW_m2202 or ECW_m0812

137. Glucarate dehydratase, EC 4.2.1.40
   D-Glucarate -> H2O + 5-Dehydro-4-deoxy-D-glucarate  (cytosol)
   Genes: ECW_m2997 or ECW_m2996

138. Glucuronate isomerase (D-glucuronate), EC 5.3.1.12
   D-Glucuronate <-> D-Fructuronate  (cytosol)
   Genes: ECW_m3359

139. Mannonate oxidoreductase, EC 1.1.1.57
   NAD+ + D-Mannonate <-> NADH + H+ + D-Fructuronate  (cytosol)
   Genes: ECW_m4680

140. Galactitol-1-phosphate dehydrogenase, EC 1.1.1.251, 1.1.1.
   NAD+ + Galactitol 1-phosphate <-> NADH + H+ + D-Tagatose 6-phosphate  (cytosol)
   Genes: ECW_m2292

141. Phosphofructokinase, EC 2.7.1.11, 2.7.1.144, 2.7.1.56
   ATP + D-Tagatose 6-phosphate -> ADP + H+ + D-Tagatose 1,6-biphosphate  (cytosol)
   Genes: ECW_m4268

142. Hydroxypyruvate reductase (NADH), EC 1.1.1.26, 1.1.1.29, 1.1.1.81
   NADH + H+ + Hydroxypyruvate -> NAD+ + (R)-Glycerate  (cytosol)
   Genes: ECW_m1141 or ECW_m3825

143. Hydroxypyruvate reductase (NADPH), EC 1.1.1, 1.1.1.79, 1.1.1.81
   H+ + NADPH + Hydroxypyruvate -> NADP+ + (R)-Glycerate  (cytosol)
   Genes: ECW_m1141 or ECW_m3825

144. Lyxose isomerase, EC 5.3.1.-
   L-Lyxose -> L-Xylulose  (cytosol)
   Genes: ECW_m4212

145. L-xylulokinase, EC 2.7.1.53
   ATP + L-Xylulose -> ADP + H+ + L-Xylulose 5-phosphate  (cytosol)
   Genes: ECW_m0061 or ECW_m3854

146. B-galactosidase, EC 3.2.1.108, 3.2.1.23
   H2O + Lactose -> D-Glucose + D-Galactose  (cytosol)
   Genes: ECW_m0422

147. B-galactosidase, EC 3.2.1.108, 3.2.1.23
   H2O + Lactose -> D-Glucose + D-Galactose  (periplasm)
   Genes: ECW_m2334

148. Malate decarboxylating oxidoreductase (decarboxylating), EC 1.1.1.83
   NAD+ + D-Malate -> NADH + CO2 + Pyruvate  (cytosol)
   Genes: ECW_m1969

149. 2-O-alpha-mannosyl-6-phosphate-D-glycerate hydrolase, EC 3.2.1.170
   H2O + 2(alpha-D-Mannosyl-6-phosphate)-D-glycerate -> (R)-Glycerate + D-Mannose 6-phosphate  (cytosol)
   Genes: ECW_m0786

150. Mannose 6-phosphate phosphatase
   H2O + D-Mannose 6-phosphate -> Phosphate + D-Mannose  (cytosol)
   Genes: ECW_m0880

151. Hexokinase (D-mannose:ATP), EC 2.7.1.1, 2.7.1.7
   ATP + D-Mannose -> ADP + H+ + D-Mannose 6-phosphate  (cytosol)

152. Phosphomannomutase, EC 5.4.2.8
   D-Mannose 1-phosphate <-> D-Mannose 6-phosphate  (cytosol)
   Genes: ECW_m2205

153. D-mannonate hydrolyase, EC 4.2.1.8
   D-Mannonate -> H2O + 2-Dehydro-3-deoxy-D-gluconate  (cytosol)
   Genes: ECW_m4679

154. 2-Oxobutanoate formate lyase, EC 2.3.1, 2.3.1.54
   CoA + 2-Oxobutanoate -> Propanoyl-CoA + Formate  (cytosol)
   Genes: (ECW_m1012 and ECW_m1013 and ECW_m2808) or (ECW_m1012 and ECW_m1013) or (ECW_m1012 and ECW_m3383)

155. Formyl-CoA Transferase, EC 2.8.3.16
   Formyl-CoA(4-) + Oxalate <-> Formate + Oxalyl-CoA  (cytosol)
   Genes: ECW_m2607

156. Oxalyl-CoA decarboxylase, EC 4.1.1.8
   H+ + Oxalyl-CoA -> CO2 + Formyl-CoA(4-)  (cytosol)
   Genes: ECW_m2606

157. Phosphoglycolate phosphatase, EC 3.1.3.18
   H2O + 2-Phosphoglycolate -> Phosphate + Glycolate  (cytosol)
   Genes: ECW_m3640

158. Glycolate oxidase
   Ubiquinone-8 + Glycolate -> Ubiquinol-8 + Glyoxylate  (cytosol)
   Genes: ECW_m3246 and ECW_m3244 and ECW_m3245

159. Glycolate oxidase
   Menaquinone 8 + Glycolate -> Menaquinol 8 + Glyoxylate  (cytosol)
   Genes: ECW_m3246 and ECW_m3244 and ECW_m3245

160. Glycolate oxidase
   2-Demethylmenaquinone 8 + Glycolate -> 2-Demethylmenaquinol 8 + Glyoxylate  (cytosol)
   Genes: ECW_m3246 and ECW_m3244 and ECW_m3245

161. Phytase (periplasm)
   6 H2O + Myo-Inositol hexakisphosphate -> 6 Phosphate + Myo-Inositol  (periplasm)
   Genes: ECW_m1091

162. Phosphopentomutase, EC 5.4.2, 5.4.2.2, 5.4.2.7
   Alpha-D-Ribose 1-phosphate <-> Alpha-D-Ribose 5-phosphate  (cytosol)
   Genes: ECW_m3635 or ECW_m4745

163. Ribose 5-phosphate phosphatase
   H2O + Alpha-D-Ribose 5-phosphate -> Phosphate + D-Ribose  (cytosol)
   Genes: ECW_m0880

164. Phosphopentomutase 2 (deoxyribose), EC 5.4.2.7
   2-Deoxy-D-ribose 1-phosphate <-> 2-Deoxy-D-ribose 5-phosphate  (cytosol)
   Genes: ECW_m4745

165. Deoxyribose-phosphate aldolase, EC 4.1.2.4
   2-Deoxy-D-ribose 5-phosphate -> Acetaldehyde + Glyceraldehyde 3-phosphate  (cytosol)
   Genes: ECW_m4743

166. Phenylpropanoate Dioxygenase, EC 1.14.12.19
   NADH + H+ + O2 + Phenylpropanoate -> NAD+ + Cis-3-(3-carboxyethyl)-3,5-cyclohexadiene-1,2-diol  (cytosol)
   Genes: ECW_m2764 and ECW_m2765 and ECW_m2766 and ECW_m2768

167. 2,3-dihydroxyphenylpropionate dehydrogenase, EC 1.3.1.87
   NAD+ + Cis-3-(3-carboxyethyl)-3,5-cyclohexadiene-1,2-diol -> NADH + H+ + 3-(2,3-Dihydroxyphenyl)propanoate  (cytosol)
   Genes: ECW_m2767

168. Ribose 1-phosphokinase
   ATP + Alpha-D-Ribose 1-phosphate -> ADP + H+ + D-Ribose 1,5-bisphosphate  (cytosol)

169. Ribose-1,5-bisphosphokinase, EC 2.7.4.23
   ATP + D-Ribose 1,5-bisphosphate -> ADP + 5-Phospho-alpha-D-ribose 1-diphosphate  (cytosol)
   Genes: ECW_m4455

170. Ribose 5-phosphate phosphatase
   H2O + Alpha-D-Ribose 5-phosphate -> Phosphate + D-Ribose  (periplasm)
   Genes: ECW_m4420

171. L-rhamnose isomerase, EC 5.3.1.14
   L-Rhamnose <-> L-Rhamnulose  (cytosol)
   Genes: ECW_m4212

172. Rhamnulokinase, EC 2.7.1.5
   ATP + L-Rhamnulose -> ADP + H+ + L-Rhamnulose 1-phosphate  (cytosol)
   Genes: ECW_m4213

173. L(+)-tartrate dehydratase, EC 4.2.1.32
   L-tartrate -> H2O + Oxaloacetate  (cytosol)
   Genes: ECW_m3328 and ECW_m3329

174. Taurine dioxygenase, EC 1.14.11.17
   O2 + 2-Oxoglutarate + Taurine -> Aminoacetaldehyde + H+ + CO2 + Succinate + Sulfite  (cytosol)
   Genes: ECW_m0442

175. Alpha,alpha-trehalase (periplasm), EC 3.2.1.28
   H2O + Trehalose -> 2 D-Glucose  (periplasm)
   Genes: ECW_m1283

176. Uridine hydrolase, EC 3.2.2.3
   H2O + Uridine -> D-Ribose + Uracil  (cytosol)
   Genes: ECW_m2363 or ECW_m0705 or ECW_m0029

177. Xylose isomerase, EC 5.3.1.5
   D-Xylose <-> D-Xylulose  (cytosol)
   Genes: ECW_m3839

178. Xylulokinase, EC 2.7.1.17
   ATP + D-Xylulose -> ADP + H+ + D-Xylulose 5-phosphate  (cytosol)
   Genes: ECW_m0061 or ECW_m3838

179. UDP-N-acetyl-D-galactosamine pyrophosphohydrolase (periplasm), EC 3.6.1.45
   H2O + UDP-N-acetyl-D-galactosamine -> 2 H+ + N-Acetyl-D-galactosamine 1-phosphate + UMP  (periplasm)
   Genes: ECW_m0552

180. N-acetyl-D-galactosamine 1-phosphatase (periplasm), EC 3.1.3.10
   H2O + N-Acetyl-D-galactosamine 1-phosphate -> Phosphate + N-Acetyl-D-galactosamine  (periplasm)

181. UDP-N-acetyl-D-glucosamine pyrophosphohydrolase (periplasm), EC 3.6.1.45
   H2O + UDP-N-acetyl-D-glucosamine -> 2 H+ + N-Acetyl-D-glucosamine 1-phosphate + UMP  (periplasm)
   Genes: ECW_m0552

182. N-acetyl-D-glucosamine 1-phosphatase (periplasm), EC 3.1.3.10
   H2O + N-Acetyl-D-glucosamine 1-phosphate -> Phosphate + N-Acetyl-D-glucosamine  (periplasm)

183. Cellobiose hydrolase, EC 3.2.1.21, 3.2.1.74
   Cellobiose -> 2 D-Glucose  (cytosol)
   Genes: ECW_m1662

184. Cellobiose hydrolase, EC 3.2.1.86
   Cellobiose 6 phosphate -> D-Glucose 6-phosphate + D-Glucose  (cytosol)
   Genes: ECW_m1662

185. 2-dehydro-D-gluconate reductase (NADH)
   NADH + H+ + 2-Dehydro-D-gluconate -> NAD+ + D-Gluconate  (cytosol)
   Genes: ECW_m3825

186. 2-dehydro-D-gluconate reductase (NADPH), EC 1.1.1.215
   H+ + NADPH + 2-Dehydro-D-gluconate -> NADP+ + D-Gluconate  (cytosol)
   Genes: ECW_m3825

187. Aldehyde dehydrogenase (phenylacetaldehyde, NAD), EC 1.2.1.39, 1.2.1.5
   H2O + NAD+ + Phenylacetaldehyde -> NADH + 2 H+ + Phenylacetic acid  (cytosol)
   Genes: ECW_m1519

188. Sucrose hydrolyzing enzyme, EC 2.4.1.10, 2.4.1.4, 2.4.1.9
   H2O + Sucrose -> D-Glucose + D-Fructose  (cytosol)
   Genes: ECW_m2596

189. Salicin hydrolase, EC 3.2.1.21
   H2O + Salicin -> D-Glucose + 2-(Hydroxymethyl)phenol  (cytosol)
   Genes: ECW_m1662

190. UDPgalactose pyrophosphohydrolase, EC 3.6.1.45
   H2O + UDPgalactose -> 2 H+ + Alpha-D-Galactose 1-phosphate + UMP  (periplasm)
   Genes: ECW_m0552

191. D-galactose 1-phosphatase, EC 3.1.3.94
   H2O + Alpha-D-Galactose 1-phosphate -> Phosphate + D-Galactose  (periplasm)
   Genes: ECW_m1112

192. UDPglucose pyrophosphohydrolase, EC 3.6.1.45, 3.6.1.8, 3.6.1.9
   H2O + UDPglucose -> 2 H+ + D-Glucose 1-phosphate + UMP  (periplasm)
   Genes: ECW_m0552

193. UDP-D-glucuronate pyrophosphohydrolase (periplasm)
   H2O + UDP-D-glucuronate -> 2 H+ + D-Glucuronate 1-phosphate + UMP  (periplasm)
   Genes: ECW_m0552

194. Glucuronate 1-phosphate phosphatase (periplasm)
   H2O + D-Glucuronate 1-phosphate -> Phosphate + D-Glucuronate  (periplasm)

195. L-fucose isomerase, EC 5.3.1.3
   D Arabinose <-> D-Ribulose  (cytosol)
   Genes: ECW_m3012

196. Gamma-glutamyl-gamma aminobutyric acid dehydrogenase, EC 1.2.1.-
   H2O + NADP+ + Gamma-glutamyl-gamma-butyraldehyde <-> 2 H+ + NADPH + Gamma-glutamyl-gamma aminobutyric acid  (cytosol)
   Genes: ECW_m1396

197. Gamma-glutamyl-gamma-aminobutyric acid hydrolase, EC 3.5.1.94
   H2O + Gamma-glutamyl-gamma aminobutyric acid -> L-Glutamate + 4-Aminobutanoate  (cytosol)
   Genes: ECW_m1394

198. Gamma glutamyl putrescine synthase, EC 6.3.1.11
   L-Glutamate + Putrescine + ATP -> ADP + Phosphate + H+ + Gamma-glutamyl-putrescine  (cytosol)
   Genes: ECW_m1393

199. Gamma glutamyl putrescine oxidase
   H2O + O2 + Gamma-glutamyl-putrescine -> Ammonium + Hydrogen peroxide + Gamma-glutamyl-gamma-butyraldehyde  (cytosol)
   Genes: ECW_m1397

Genes: ECW_m4626, ECW_m3469, ECW_m2907, ECW_m2656, ECW_m3825, ECW_m3492, ECW_m2101, ECW_m3845, ECW_m3154, ECW_m4435, ECW_m0728, ECW_m0029, ECW_m3358, ECW_m3674, ECW_m0425, ECW_m3490, ECW_m3489, ECW_m3854, ECW_m0434, ECW_m1519, ECW_m1396, ECW_m3863, ECW_m4451, ECW_m0587, ECW_m0060, ECW_m4554, ECW_m2764, ECW_m2765, ECW_m2766, ECW_m2768, ECW_m2363, ECW_m0705, ECW_m1527, ECW_m1286, ECW_m1285, ECW_m1284, ECW_m2644, ECW_m2645, ECW_m3124, ECW_m2767, ECW_m0426, ECW_m1903, ECW_m0630, ECW_m3993, ECW_m3789, ECW_m0204, ECW_m3283, ECW_m3992, ECW_m4482, ECW_m3849, ECW_m4743, ECW_m0880, ECW_m3012, ECW_m3013, ECW_m2940, ECW_m3010, ECW_m2759, ECW_m4420, ECW_m2607, ECW_m3887, ECW_m2369, ECW_m3627, ECW_m3628, ECW_m3629, ECW_m0729, ECW_m1112, ECW_m3396, ECW_m4718, ECW_m3991, ECW_m2202, ECW_m0812, ECW_m0811, ECW_m4479, ECW_m1394, ECW_m1397, ECW_m1393, ECW_m0531, ECW_m3394, ECW_m2997, ECW_m2996, ECW_m3359, ECW_m2292, ECW_m1529, ECW_m0427, ECW_m0430, ECW_m0580, ECW_m1141, ECW_m0464, ECW_m4212, ECW_m4302, ECW_m4627, ECW_m4558, ECW_m3855, ECW_m0422, ECW_m2334, ECW_m3246, ECW_m3244, ECW_m3245, ECW_m1544, ECW_m3009, ECW_m4278, ECW_m3876, ECW_m1969, ECW_m1778, ECW_m4680, ECW_m0786, ECW_m0412, ECW_m0410, ECW_m0411, ECW_m4628, ECW_m3696, ECW_m0115, ECW_m0472, ECW_m3675, ECW_m3174, ECW_m3172, ECW_m4679, ECW_m1522, ECW_m1523, ECW_m1524, ECW_m1525, ECW_m1526, ECW_m1532, ECW_m1012, ECW_m1013, ECW_m2808, ECW_m3383, ECW_m0428, ECW_m4268, ECW_m2606, ECW_m1521, ECW_m1528, ECW_m1531, ECW_m3640, ECW_m2889, ECW_m0741, ECW_m3384, ECW_m1091, ECW_m3175, ECW_m3635, ECW_m4745, ECW_m2205, ECW_m2486, ECW_m2904, ECW_m4455, ECW_m0061, ECW_m4560, ECW_m3857, ECW_m0059, ECW_m4213, ECW_m4211, ECW_m3400, ECW_m3407, ECW_m2296, ECW_m2297, ECW_m0581, ECW_m3393, ECW_m1650, ECW_m3328, ECW_m3329, ECW_m0442, ECW_m4600, ECW_m2072, ECW_m2071, ECW_m3782, ECW_m1283, ECW_m0588, ECW_m4559, ECW_m3839, ECW_m3838, ECW_m0552, ECW_m1662, ECW_m2596, ECW_m0814, ECW_m0813

Subsystem: Alternate Carbon Metabolism